Path2Models BMID000000140816: Lysine biosynthesis
Organism: Bifidobacterium longum subsp. longum (strain ATCC 15707 / DSM 20219 / JCM 1217 / NCTC 11818 / E194b)
14 reactions and 15 genes.
The model assigns no subsystems; reactions are grouped by the KEGG pathway of their KEGG reaction, so a group may be only a fragment of its pathway. Arrows are two-way because the pipeline did not curate directions.

1. ATP:L-aspartate 4-phosphotransferase (MNXR861_i), EC 2.7.2.4
   ATP + L-aspartate(1-) <=> 4-phosphonato-L-aspartic acid(2-) + ADP  (intracellular)
   Genes: BLLJ_RS00740 or BLLJ_RS00745

2. L-Aspartate-4-semialdehyde:NADP+ oxidoreductase (phosphorylating) (MNXR832_i), EC 1.2.1.11
   H(+) + 4-phosphonato-L-aspartic acid(2-) + NADPH <=> L-aspartate 4-semialdehyde + NADP(+) + phosphate  (intracellular)
   Genes: asd

3. L-Homoserine:NAD+ oxidoreductase (MNXR3044_i), EC 1.1.1.3
   H(+) + NADH(2-) + L-aspartate 4-semialdehyde <=> L-homoserine zwitterion + NAD(+)  (intracellular)
   Genes: BLLJ_RS09080

4. L-homoserine:NADP+ oxidoreductase (MNXR3045_i), EC 1.1.1.3
   H(+) + L-aspartate 4-semialdehyde + NADPH <=> L-homoserine zwitterion + NADP(+)  (intracellular)
   Genes: BLLJ_RS09080

5. 2,3,4,5-Tetrahydrodipicolinate:NADP+ oxidoreductase (MNXR1556_i), EC 1.3.1.26
   H(+) + NADPH + (S)-2,3-dihydrodipicolinate <=> (S)-2,3,4,5-tetrahydrodipicolinate(2-) + NADP(+)  (intracellular)
   Genes: dapB or BLLJ_RS04025

6. 2,3,4,5-Tetrahydrodipicolinate:NAD+ oxidoreductase (MNXR15595_i), EC 1.3.1.26
   H(+) + NADH(2-) + (S)-2,3-dihydrodipicolinate <=> (S)-2,3,4,5-tetrahydrodipicolinate(2-) + NAD(+)  (intracellular)
   Genes: dapB or BLLJ_RS04025

7. Succinyl-CoA:2,3,4,5-tetrahydropyridine-2,6-dicarboxylate N-succinyltransferase (MNXR5036_i), EC 2.3.1.117
   H2O + (S)-2,3,4,5-tetrahydrodipicolinate(2-) + succinyl-CoA(5-) <=> CoA + L-2-succinylamino-6-oxoheptanedioate(3-)  (intracellular)
   Genes: dapD

8. L-aspartate-4-semialdehyde hydro-lyase [adding pyruvate and cyclizing; (2S,4S)-4-hydroxy-2,3,4,5-tetrahydrodipicolinate-forming] (MNXR61396_i), EC 4.3.3.-, 4.3.3.7
   pyruvate + L-aspartate 4-semialdehyde <=> H(+) + H2O + (4S)-4-hydroxy-2,3,4,5-tetrahydro-(2S)-dipicolinate  (intracellular)
   Genes: dapA

9. UDP-N-acetylmuramoyl-L-alanyl-D-glutamyl-meso-2,6-diaminoheptanedioate:D-alanyl-D-alanine ligase(ADP-forming) (MNXR5251_i), EC 6.3.2.10, 6.3.2.15
   H(+) + UDP-N-acetylmuramoyl-L-alanyl-D-glutamyl-6-carboxy-L-lysyl-D-alanyl-D-alanine + ADP + phosphate <=> UDP-N-acetylmuramoyl-L-alanyl-D-gamma-glutamyl-meso-2,6-diaminoheptanedioate(4-) + ATP + D-alanyl-D-alanine  (intracellular)
   Genes: BLLJ_RS06570

10. UDP-N-acetylmuramoyl-L-alanyl-D-glutamate:(L)-meso-2,6-diaminoheptanedioate gamma-ligase (ADP-forming) (MNXR5186_i), EC 6.3.2.13
   H(+) + UDP-N-acetylmuramoyl-L-alanyl-D-gamma-glutamyl-meso-2,6-diaminoheptanedioate(4-) + ADP + phosphate <=> ATP + meso-2,6-diaminopimelic acid dizwitterion + UDP-N-acetylmuramoyl-L-alanyl-D-glutamate(4-)  (intracellular)
   Genes: BLLJ_RS06430

11. LL-2,6-Diaminoheptanedioate 2-epimerase (MNXR1432_i), EC 5.1.1.7
   (2S,6S)-2,6-diaminopimelic acid dizwitterion <=> meso-2,6-diaminopimelic acid dizwitterion  (intracellular)
   Genes: dapF

12. meso-2,6-diaminoheptanedioate carboxy-lyase (L-lysine-forming) (MNXR1430_i), EC 4.1.1.20
   H(+) + meso-2,6-diaminopimelic acid dizwitterion <=> CO(2) + L-lysinium(1+)  (intracellular)
   Genes: BLLJ_RS09085

13. N-Succinyl-LL-2,6-diaminoheptanedioate amidohydrolase (MNXR4792_i), EC 3.5.1.18
   succinate(2-) + (2S,6S)-2,6-diaminopimelic acid dizwitterion <=> N-(3-carboxylatopropionyl)-LL-2,6-diaminopimelate(2-) + H2O  (intracellular)
   Genes: BLLJ_RS03840 or dapE

14. 2-Hydroxybutane-1,2,4-tricarboxylate hydro-lyase (MNXR3441_i), EC 4.2.1.114, 4.2.1.36, 4.2.1.79
   H2O + but-1-ene-1,2,4-tricarboxylate <=> (2R)-homocitrate  (intracellular)
   Genes: acnA

Genes: BLLJ_RS00740, BLLJ_RS00745, asd, BLLJ_RS09080, BLLJ_RS06570, dapA, dapB, BLLJ_RS04025, dapD, BLLJ_RS03840, dapE, dapF, BLLJ_RS09085, BLLJ_RS06430, acnA